AGORA2 Thermus scotoductus KI2, a genome-scale metabolic model of Thermus scotoductus KI2: subsystems with one or two reactions

Carbon fixation pathways in prokaryotes
1. 3-Hydroxypropionyl-CoA hydro-lyase
   3-hydroxypropanoyl-CoA(4-) ⇌ H2O + acryloyl-CoA(4-)  (cytosol)
   Genes: N686_RS10480 or N686_RS11880 or N686_RS07840 or N686_RS00960

Beta-alanine metabolism
1. Aspartate 1-Decarboxylase, EC 4.1.1.11, 4.1.1.15
   L-aspartate + H+ → beta-alanine + CO2  (cytosol)
   Genes: N686_RS03590

Biotin metabolism
1. biotin-carboxyl-carrier-protein:carbon-dioxide ligase (ADP-forming)
   Holocarboxylase (biotin covalent bound to Lys residue of apoC) + ATP + Bicarbonate → ADP + Carboxybiotin-carboxyl-carrier protein + H+ + phosphate  (cytosol)
   Genes: N686_RS01825 and N686_RS01820 and N686_RS10375 and unknown gene

Aminobenzoate degradation
1. Acylamide aminohydrolase, EC 3.5.1.4
   Benzamide + H2O → benzoate + Ammonium  (cytosol)
   Genes: N686_RS03380

Transport, extracellular
1. Benzamide diffusion extracellular to periplasm
   Benzamide [extracellular space] ⇌ Benzamide [periplasm]

Nucleotide sugar metabolism
1. Glucose-1-Phosphate Thymidylyltransferase, EC 2.7.7.24
   dTTP + D-Glucose 1-phosphate + H+ → dTDP-glucose(2-) + Diphosphate  (cytosol)
   Genes: N686_RS10380

tRNA Charging
1. glutamyl-tRNA reductase, EC 1.2.1.70
   L-Glutamyl-tRNA(Glu) + H+ + NADPH → L-Glutamate 1-semialdehyde + NADP+ + tRNA (Glu)  (cytosol)
   Genes: N686_RS07385
2. Glutamyl-tRNA synthetase, EC 6.1.1.17
   ATP + L-glutamate + tRNA (Glu) → AMP + L-Glutamyl-tRNA(Glu) + Diphosphate  (cytosol)
   Genes: N686_RS11955

Tetrahydrobiopterin metabolism
1. GTP Cyclohydrolase I, EC 3.5.4.16
   GTP + H2O → 7,8-dihydroneopterin 3-triphosphate(4-) + Formate + H+  (cytosol)
   Genes: N686_RS08585
2. Tetrahydrobiopterin-4A-Carbinolamine Dehydratase
   4a-hydroxytetrahydrobiopterin → 6,7-dihydrobiopterin + H2O  (cytosol)
   Genes: N686_RS11340

Miscellaneous
1. Carboxylic Acid Dissociation, EC 4.2.1.1
   CO2 + H2O ⇌ H+ + Bicarbonate  (cytosol)

2-Oxocarboxylic acid metabolism
1. (1R,2S)-1-hydroxybutane-1,2,4-tricarboxylate:NAD+ oxidoreductase
   Homoisocitrate (iMM904) + NAD+ ⇌ H+ + NADH + Oxaloglutarate (iMM904)  (cytosol)
   Genes: N686_RS06905

Squalene and cholesterol synthesis
1. Isopentenyl-Diphosphate D-Isomerase, EC 5.3.3.2
   Isopentenyl diphosphate ⇌ Dimethylallyl diphosphate  (cytosol)
   Genes: N686_RS03015 or N686_RS03890

Others
1. non-enzymatic reaction
   H+ + Oxaloglutarate (iMM904) → 2-oxoadipate(2-) + CO2  (cytosol)
   Genes: N686_RS06905

Oxidative phosphorylation
1. Inorganic Diphosphatase, EC 3.6.1.1
   H2O + Diphosphate → H+ + 2 phosphate  (cytosol)
   Genes: N686_RS09075

Carbon fixation in photosynthetic organisms
1. D-Ribulose 1,5-bisphosphate carboxy-lyase (dimerizing), EC 4.1.1.39
   CO2 + H2O + D-Ribulose 1,5-bisphosphate ⇌ 2 3-Phospho-D-glycerate + 2 H+  (cytosol)
   Genes: N686_RS06465

ROS detoxification
1. Superoxide Dismutase, EC 1.15.1.1
   2 H+ + 2 superoxide → Hydrogen peroxide + O2  (cytosol)
   Genes: N686_RS00995
2. hydrogen peroxide reductase (thioredoxin), EC 1.11.1.7
   Hydrogen peroxide + Reduced thioredoxin → 2 H2O + Oxidized thioredoxin  (cytosol)
   Genes: N686_RS10950 or N686_RS05225

Drug metabolism
1. NAD(P) transhydrogenase, periplasmatic, EC 1.6.1.1
   2 H+ [periplasm] + NADH [cytosol] + NADP+ [cytosol] → 2 H+ [cytosol] + NAD+ [cytosol] + NADPH [cytosol]